Valine, leucine and isoleucine degradation - Bifidobacterium breve NCFB 2258
KEGG pathway bbrn00280
Organism: Bifidobacterium breve NCFB 2258 (Prokaryotes > Bacteria > Actinomycetota > Bifidobacterium)
Projected from a reference pathway through KEGG orthologs, so not all of it need apply to this organism.
Class: Metabolism > Amino acid metabolism

Reactions:
- L-Leucine <=> 4-Methyl-2-oxopentanoate. L-Leucine + 2-Oxoglutarate <=> 4-Methyl-2-oxopentanoate + L-Glutamate (R01090, EC 2.6.1.42). Catalysed by branched-chain amino acid aminotransferase: B2258_0893.
- Enzyme N6-(dihydrolipoyl)lysine => Enzyme N6-(lipoyl)lysine. Enzyme N6-(dihydrolipoyl)lysine + NAD+ <=> Enzyme N6-(lipoyl)lysine + NADH + H+ (R07618, EC 1.8.1.4). Catalysed by dihydrolipoyl dehydrogenase: B2258_0640.
- Propanoyl-CoA => (S)-Methylmalonyl-CoA. ATP + Propanoyl-CoA + HCO3- <=> ADP + Orthophosphate + (S)-Methylmalonyl-CoA (R01859, EC 6.4.1.3). Catalysed by propionyl-CoA carboxylase beta subunit: B2258_1740; acetyl-CoA/propionyl-CoA/long-chain acyl-CoA carboxylase, biotin carboxylase, biotin carboxyl carrier protein: B2258_1741.
- (S)-Methylmalonate semialdehyde => Methylmalonate. (S)-Methylmalonate semialdehyde + NAD+ + H2O <=> Methylmalonate + NADH + H+ (R03869, EC 1.2.1.3). Catalysed by aldehyde dehydrogenase (NAD+): B2258_0537.
- L-Valine <=> 3-Methyl-2-oxobutanoic acid. L-Valine + 2-Oxoglutarate <=> 3-Methyl-2-oxobutanoic acid + L-Glutamate (R01214, EC 2.6.1.42). Catalysed by branched-chain amino acid aminotransferase: B2258_0893.
- L-Isoleucine <=> (S)-3-Methyl-2-oxopentanoic acid. L-Isoleucine + 2-Oxoglutarate <=> (S)-3-Methyl-2-oxopentanoic acid + L-Glutamate (R02199, EC 2.6.1.42). Catalysed by branched-chain amino acid aminotransferase: B2258_0893.
